Pyruvate Metabolism in Corynebacterium glutamicum ATCC 13032
Subsystem of iCW773-gai (maozhitao/AutoEnzModel), a genome-scale metabolic model of Corynebacterium glutamicum ATCC 13032. It holds 8 reactions and 10 genes.

- ATP + Acetate ⇌ ADP + Acetyl phosphate in the cytoplasm. acetate kinase (EC 2.7.2.1), encoded by cg3047.
- Acetyl-CoA + Phosphate ⇌ CoA + Acetyl phosphate in the cytoplasm. phosphotransacetylase (EC 2.3.1.8), encoded by cg3048.
- NAD+ + Ethanol ⇌ H+ + NADH + Acetaldehyde in the cytoplasm. alcohol dehydrogenase (ethanol) (EC 1.1.1.1), encoded by cg3107 or cg0273.
- CoA + NAD+ + Acetaldehyde ⇌ Acetyl-CoA + H+ + NADH in the cytoplasm. acetaldehyde dehydrogenase (acetylating) (EC 1.2.1.10), encoded by cg0387.
- H+ + Formate → CO2 + H2 in the cytoplasm. Formate-hydrogen lyase, encoded by cg1707 and cg2841 and cg2587. Closed in the default model.
- NAD+ + D-Lactate ⇌ H+ + Pyruvate + NADH in the cytoplasm. D-lactate dehydrogenase (EC 1.1.1.28), encoded by cg1027.
- H+ + Pyruvate + NADH → NAD+ + L-Lactate in the cytoplasm. L-lactate dehydrogenase (EC 1.1.1.27), encoded by cg3219.
- H+ + Oxaloacetate → Pyruvate + CO2 in the cytoplasm. oxaloacetate decarboxylase (EC 4.1.1.3), no gene assigned.

Genes: cg3047, cg3107, cg0273, cg0387, cg3219, cg3048, cg1707, cg2841, cg2587, cg1027